Riboflavin metabolism in Enterococcus hirae
Subsystem of 1354.41 (emmamglass/PATHGENN), a genome-scale metabolic model of Enterococcus hirae. It holds 10 reactions and 16 genes.
The model file names no subsystems; reactions are grouped by the subsystem or pathway that their identifiers have in BiGG, VMH, KEGG or MetaCyc, so a group may be only a fragment of its pathway.
Identifiers like vir:X953_14260 are KEGG genes, often of other species, which seem to stand in for this genome's matching genes.

reaction | equation | compartment | EC | gene rule | PMID
5-amino-6-(5-phosphoribitylamino)uracil phosphatase | 5-Amino-6--5-phosphoribitylaminouracil + H2O => 4--1-D-Ribitylamino-5-aminouracil + Phosphate | cytosol | 3.1.3.-, 3.1.3.104 | vir:X953_14260 or bmet:BMMGA3_09445 or bql:LL3_03721 or ehr:EHR_14045 or ble:BleG1_2559 or anm:GFC28_401 or grc:GI584_04665 or erm:EYR00_04730 or pchi:PC41400_25605 | -
5-amino-6-(D-ribitylamino)uracil butanedionetransferase | 3-4-dihydroxy-2-butanone4-phosphate + 4--1-D-Ribitylamino-5-aminouracil => 6-7-Dimethyl-8--1-D-ribityllumazine + 2 H2O + Phosphate + H+ | cytosol | 2.5.1.78 | ehr:EHR_07325 | -
6,7-Dimethyl-8-(1-D-ribityl)lumazine:6,7-dimethyl-8-(1-D-ribityl) | H+ + 2 6-7-Dimethyl-8--1-D-ribityllumazine => Riboflavin + 4--1-D-Ribitylamino-5-aminouracil | cytosol | 2.5.1.9 | ehr:EHR_07315 | -
ATP:riboflavin 5'-phosphotransferase | Riboflavin + ATP <=> FMN + ADP | cytosol | 2.7.1.26 | ehr:EHR_10350 or sbr:SY1_23010 | -
ATP:FMN adenylyltransferase | ATP + FMN => FAD + PPi | cytosol | 2.7.7.2 | ehr:EHR_10350 or sbr:SY1_23010 | -
Fmn Hydrolase | H2O + FMN => Phosphate + H+ + Riboflavin | cytosol | 3.1.3.-, 3.1.3.102, 3.1.3.2 | erm:EYR00_04730 | -
GTP 7,8-8,9-dihydrolase (diphosphate-forming) | 3 H2O + GTP => 2,5-Diamino-6-(5'-phosphoribosylamino)-4-pyrimidineone + PPi + Formate + 3 H+ | cytosol | 3.5.4.25 | arn:CGK93_10245 or ehr:EHR_07320 | -
2,5-Diamino-6-hydroxy-4-(5-phosphoribosylamino)-pyrimidine 2-aminohydrolase | H2O + H+ + 2,5-Diamino-6-(5'-phosphoribosylamino)-4-pyrimidineone => 5-Amino-6--5-phosphoribosylaminouracil + NH3 | cytosol | 3.5.4.26 | ehr:EHR_07310 | -
5-Amino-6-(5-Phosphoribitylamino)Uracil:Nadp+ 1'-Oxidoreductase | NADP + 5-Amino-6--5-phosphoribitylaminouracil <=> NADPH + H+ + 5-Amino-6--5-phosphoribosylaminouracil | cytosol | 1.1.1.193 | ehr:EHR_07310 | -
3,4-Dihydroxy-2-butanone 4-phosphate synthase | D-Ribulose5-phosphate => Formate + H+ + 3-4-dihydroxy-2-butanone4-phosphate | cytosol | 4.1.99.12 | ehr:EHR_07320 | -

Genes: ehr:EHR_10350, sbr:SY1_23010, vir:X953_14260, bmet:BMMGA3_09445, bql:LL3_03721, ehr:EHR_14045, ble:BleG1_2559, anm:GFC28_401, grc:GI584_04665, erm:EYR00_04730, pchi:PC41400_25605, ehr:EHR_07325, arn:CGK93_10245, ehr:EHR_07320, ehr:EHR_07310, ehr:EHR_07315